# Cardiolipin Biosynthesis CL(15:0/a-15:0/i-22:0/25:0) (SMP0222613)

Organism: Homo sapiens
Category: Metabolite Pathway / Metabolic

## Summary
Cardiolipin (CL) is an important component of the inner mitochondrial membrane where it constitutes about 20% of the total lipid composition. It is essential for the optimal function of numerous enzymes that are involved in mitochondrial energy metabolism (Wikipedia). Cardiolipin biosynthesis occurs mainly in the mitochondria, but there also exists an alternative synthesis route for CDP-diacylglycerol that takes place in the endoplasmic reticulum. This second route may supplement this pathway. All membrane-localized enzymes are coloured dark green in the image. First, dihydroxyacetone phosphate (or glycerone phosphate) from glycolysis is used by the cytosolic enzyme glycerol-3-phosphate dehydrogenase [NAD(+)] to synthesize sn-glycerol 3-phosphate. Second, the mitochondrial outer membrane enzyme glycerol-3-phosphate acyltransferase esterifies an acyl-group to the sn-1 position of sn-glycerol 3-phosphate to form 1-acyl-sn-glycerol 3-phosphate (lysophosphatidic acid or LPA). Third, the enzyme 1-acyl-sn-glycerol-3-phosphate acyltransferase converts LPA into phosphatidic acid (PA or 1,2-diacyl-sn-glycerol 3-phosphate) by esterifying an acyl-group to the sn-2 position of the glycerol backbone. PA is then transferred to the inner mitochondrial membrane to continue cardiolipin synthesis. Fourth, magnesium-dependent phosphatidate cytidylyltransferase catalyzes the conversion of PA into CDP-diacylglycerol. Fifth, CDP-diacylglycerol--glycerol-3-phosphate 3-phosphatidyltransferase synthesizes phosphatidylglycerophosphate (PGP). Sixth, phosphatidylglycerophosphatase and protein-tyrosine phosphatase dephosphorylates PGP to form phosphatidylglycerol (PG). Last, cardiolipin synthase catalyzes the synthesis of cardiolipin by transferring a phosphatidyl group from a second CDP-diacylglycerol to PG. It requires a divalent metal cation cofactor.

## Reactions among these elements
1. Dihydroxyacetone phosphate + NADH => Glycerol 3-phosphate + NAD; catalysed by Glycerol-3-phosphate dehydrogenase [NAD(+)], cytoplasmic (GPD1)
2. CDP-DG(15:0/15:0) + Glycerol 3-phosphate => PGP(15:0/15:0) + Cytidine monophosphate; catalysed by CDP-diacylglycerol--glycerol-3-phosphate 3-phosphatidyltransferase, mitochondrial

## Proteins
Glycerol-3-phosphate dehydrogenase [NAD(+)], cytoplasmic (GPD1, P21695); 1-Acyl-sn-glycerol-3-phosphate acyltransferase epsilon (AGPAT5, Q9NUQ2); Phosphatidate cytidylyltransferase 2 (CDS2, O95674); CDP-diacylglycerol--glycerol-3-phosphate 3-phosphatidyltransferase, mitochondrial (PGS1, Q32NB8); Phosphatidylglycerophosphatase and protein-tyrosine phosphatase 1 (PTPMT1, Q8WUK0); Cardiolipin synthase (CRLS1, Q9UJA2); Glycerol-3-phosphate acyltransferase

## Genes in the diagram
GPAM

## Metabolites
CDP-DG(15:0/15:0); Coenzyme A; Cytidine monophosphate; Cytidine triphosphate; Dihydroxyacetone phosphate; Glycerol 3-phosphate; Hydrogen Ion; LysoPA(15:0/0:0); NAD; NADH; Oleoyl-CoA; PA(15:0/15:0); PG(16:0/16:0); PGP(15:0/15:0); Phosphate; Pyrophosphate; Tetradecanoyl-CoA ; Water

## References
PMID 16678169, PMID 21173190, PMID 22409430, PMID 16460752, PMID 24549054, PMID 7772607, PMID 14702039, PMID 17974005